GCA_003269275.1 (dienerlab/2026_strain_course): adenine and adenosine salvage V
Organism: an organism or community that the file does not name
13 reactions and 1 gene.

reaction | equation | compartment | EC | gene rule | PMID
Adenosine aminohydrolase | H2O + H+ + Adenosine => NH3 + Inosine | cytosol | 3.5.4.4 | - | -
inosine:phosphate alpha-D-ribosyltransferase | Phosphate + Inosine <=> Ribose 1-phosphate + HYXN | cytosol | 2.4.2.1 | QLTS01000001_1_92 | -
Deoxyinosine:orthophosphate ribosyltransferase | Phosphate + Deoxyinosine <=> HYXN + deoxyribose-1-phosphate | cytosol | 2.4.2.1 | QLTS01000001_1_92 | -
Deoxyguanosine:orthophosphate ribosyltransferase | Phosphate + Deoxyguanosine <=> Guanine + deoxyribose-1-phosphate | cytosol | 2.4.2.1 | QLTS01000001_1_92 | -
guanosine:phosphate alpha-D-ribosyltransferase | Phosphate + Guanosine <=> Ribose 1-phosphate + Guanine | cytosol | 2.4.2.1 | QLTS01000001_1_92 | -
Adenosine:phosphate alpha-D-ribosyltransferase | Phosphate + Adenosine <=> Ribose 1-phosphate + Adenine | cytosol | 2.4.2.1 | QLTS01000001_1_92 | -
Deoxyadenosine:orthophosphate ribosyltransferase | Phosphate + Deoxyadenosine <=> Adenine + deoxyribose-1-phosphate | cytosol | 2.4.2.1 | QLTS01000001_1_92 | -
deoxyuridine:orthophosphate 2-deoxy-D-ribosyltransferase | Phosphate + Deoxyuridine <=> Uracil + deoxyribose-1-phosphate | cytosol | 2.4.2.1 | QLTS01000001_1_92 | -
purine-nucleoside:phosphate ribosyltransferase | Phosphate + Nebularine <=> Ribose 1-phosphate + Purine | cytosol | 2.4.2.1 | QLTS01000001_1_92 | -
N-Ribosylnicotinamide:orthophosphate ribosyltransferase | Phosphate + N-Ribosylnicotinamide => H+ + Ribose 1-phosphate + Nicotinamide | cytosol | 2.4.2.1 | QLTS01000001_1_92 | -
Nicotinate D-ribonucleoside:orthophosphate ribosyltransferase | Phosphate + Nicotinate D-ribonucleoside => H+ + Ribose 1-phosphate + Niacin | cytosol | 2.4.2.1 | QLTS01000001_1_92 | -
Xanthosine:orthophosphate ribosyltransferase | Phosphate + Xanthosine => Ribose 1-phosphate + XAN | cytosol | 2.4.2.1 | QLTS01000001_1_92 | -
Deoxyadenosine aminohydrolase | H2O + H+ + Deoxyadenosine => NH3 + Deoxyinosine | cytosol | 3.5.4.4 | - | -